Biosynthesis of secondary metabolites - Halomonas sp. M1 (part 2 of 2)
KEGG pathway hamz01110
Organism: Halomonas sp. M1 (Prokaryotes > Bacteria > other Gammaproteobacteria > Halomonas)
Projected from a reference pathway through KEGG orthologs, so not all of it need apply to this organism.
Only part of this genome's gene assignments is listed here.

Further reactions:
  L-Serine <=> O-Acetyl-L-serine. L-Serine + Acetyl-CoA <=> O-Acetyl-L-serine + CoA (R00586, EC 2.3.1.30). Catalysed by serine O-acetyltransferase: cysE (P8S55_14555).
  dTDP-4-oxo-6-deoxy-D-glucose <=> dTDP-4-dehydro-beta-L-rhamnose (R06514, EC 5.1.3.13). Catalysed by dTDP-4-dehydrorhamnose 3,5-epimerase: rfbC (P8S55_05945).
  Chorismate <=> Prephenate (R01715, EC 5.4.99.5). Catalysed by chorismate mutase / prephenate dehydratase: pheA (P8S55_02540).
  Prephenate <=> Phenylpyruvate. Prephenate <=> Phenylpyruvate + H2O + CO2 (R01373, EC 4.2.1.51). Catalysed by chorismate mutase / prephenate dehydratase: pheA.
  L-Arogenate <=> L-Phenylalanine. L-Arogenate <=> L-Phenylalanine + H2O + CO2 (R00691, EC 4.2.1.51). Catalysed by chorismate mutase / prephenate dehydratase: pheA.
  L-Glutamate + L-Cysteine => gamma-L-Glutamyl-L-cysteine. ATP + L-Glutamate + L-Cysteine <=> ADP + Orthophosphate + gamma-L-Glutamyl-L-cysteine (R00894, EC 6.3.2.2). Catalysed by glutamate---cysteine ligase: gshA (P8S55_16790).
  trans,trans-Farnesyl diphosphate <=> di-trans,poly-cis-Undecaprenyl diphosphate. trans,trans-Farnesyl diphosphate + 8 Isopentenyl diphosphate <=> di-trans,poly-cis-Undecaprenyl diphosphate + 8 Diphosphate (R06447, EC 2.5.1.31). Catalysed by undecaprenyl diphosphate synthase: uppS (P8S55_13980).
  trans,trans-Farnesyl diphosphate <=> all-trans-Octaprenyl diphosphate. trans,trans-Farnesyl diphosphate + 5 Isopentenyl diphosphate <=> all-trans-Octaprenyl diphosphate + 5 Diphosphate (R09248, EC 2.5.1.90). Catalysed by octaprenyl-diphosphate synthase: ispB (P8S55_12780).
  Acyl-carrier protein + Malonyl-CoA <=> Malonyl-[acyl-carrier protein]. Malonyl-CoA + Acyl-carrier protein <=> CoA + Malonyl-[acyl-carrier protein] (R01626, EC 2.3.1.39). Catalysed by [acyl-carrier-protein] S-malonyltransferase: fabD (P8S55_03785).
  Acetyl-CoA <=> Malonyl-CoA. ATP + Acetyl-CoA + HCO3- <=> ADP + Orthophosphate + Malonyl-CoA (R00742, EC 6.4.1.2). Catalysed by acetyl-CoA carboxylase, biotin carboxylase subunit: accC (P8S55_02720); acetyl-CoA carboxylase carboxyl transferase subunit beta: accD (P8S55_01010); acetyl-CoA carboxylase biotin carboxyl carrier protein: accB (P8S55_02715).
  Acetate <=> Acetyl-CoA. ATP + Acetate + CoA <=> AMP + Diphosphate + Acetyl-CoA (R00235, EC 6.2.1.1). Catalysed by acetyl-CoA synthetase: acs (P8S55_07700).
  Propanoyl-CoA + Acetyl-CoA <=> 2-Methylacetoacetyl-CoA. Propanoyl-CoA + Acetyl-CoA <=> CoA + 2-Methylacetoacetyl-CoA (R00927, EC 2.3.1.16). Catalysed by acetyl-CoA acyltransferase: fadA.
  Malonyl-CoA <=> Dodecanoyl-[acyl-carrier protein]. Malonyl-CoA + Acetyl-CoA <=> Dodecanoyl-[acyl-carrier protein] (R11671). Catalysed by enoyl-[acyl-carrier protein] reductase I: fabI (P8S55_09845); [acyl-carrier-protein] S-malonyltransferase: fabD.
  Pyruvate <=> Phosphoenolpyruvate. ATP + Pyruvate <=> ADP + Phosphoenolpyruvate (R00200, EC 2.7.1.40). Catalysed by pyruvate kinase: pyk (P8S55_00365), pyk (P8S55_07520), pyk (P8S55_09360).
  Pyruvate <=> Acetyl-CoA. Pyruvate + CoA + NAD+ <=> Acetyl-CoA + CO2 + NADH + H+ (R00209, EC 1.2.1.104). Catalysed by pyruvate dehydrogenase E1 component: aceE (P8S55_07740), aceE (P8S55_09340); dihydrolipoyl dehydrogenase: P8S55_09750; pyruvate dehydrogenase E2 component (dihydrolipoyllysine-residue acetyltransferase): aceF (P8S55_07735), aceF (P8S55_09345).
  Sinapyl alcohol <=> Syringyl lignin (R03919, EC 1.11.1.21). Catalysed by catalase-peroxidase: katG (P8S55_09215).
  Coniferyl alcohol <=> Guaiacyl lignin (R02596, EC 1.11.1.21). Catalysed by catalase-peroxidase: katG.
  4-Coumaryl alcohol <=> p-Hydroxyphenyl lignin (R04007, EC 1.11.1.21). Catalysed by catalase-peroxidase: katG.
  Dimethylallyl diphosphate <=> tRNA containing 6-isopentenyladenosine. Dimethylallyl diphosphate + tRNA adenine <=> Diphosphate + tRNA containing 6-isopentenyladenosine (R01122, EC 2.5.1.75). Catalysed by tRNA dimethylallyltransferase: miaA (P8S55_04320).
  Dimethylallyl diphosphate <=> 1-Hydroxy-2-methyl-2-butenyl 4-diphosphate. Dimethylallyl diphosphate + 2 Oxidized ferredoxin + H2O <=> 1-Hydroxy-2-methyl-2-butenyl 4-diphosphate + 2 Reduced ferredoxin + 2 H+ (R08210, EC 1.17.7.4). Catalysed by 4-hydroxy-3-methylbut-2-en-1-yl diphosphate reductase: ispH.
  Menaquinone <=> Menaquinol. Menaquinone + H+ + NADH <=> Menaquinol + NAD+ (R02964, EC 1.6.5.2). Catalysed by NAD(P)H dehydrogenase (quinone): wrbA (P8S55_02010), wrbA (P8S55_16220).
  Phylloquinol <=> Phylloquinone. Phylloquinone + NADH + H+ <=> Phylloquinol + NAD+ (R03816, EC 1.6.5.2). Catalysed by NAD(P)H dehydrogenase (quinone): wrbA.
  2-Oxoglutarate <=> Succinyl-CoA. 2-Oxoglutarate + CoA + NAD+ <=> Succinyl-CoA + CO2 + NADH + H+ (R08549, EC 1.2.1.105). Catalysed by dihydrolipoyl dehydrogenase: P8S55_09750; 2-oxoglutarate dehydrogenase E2 component (dihydrolipoamide succinyltransferase): odhB (P8S55_05995).
  L-Glutamate <=> 2-Oxoglutarate. 2 L-Glutamate + NADP+ <=> L-Glutamine + 2-Oxoglutarate + NADPH + H+ (R00114, EC 1.4.1.13). Catalysed by glutamate synthase (NADPH) large chain: gltB (P8S55_14910).
  L-Glutamate <=> L-Glutamyl 5-phosphate. ATP + L-Glutamate <=> ADP + L-Glutamyl 5-phosphate (R00239, EC 2.7.2.11). Catalysed by glutamate 5-kinase: proB (P8S55_12800).
  L-Glutamate <=> N-Acetyl-L-glutamate. Acetyl-CoA + L-Glutamate <=> CoA + N-Acetyl-L-glutamate (R00259, EC 2.3.1.1). Catalysed by amino-acid N-acetyltransferase: argA (P8S55_15125).
  N-Acetyl-L-glutamate <=> N-Acetyl-L-glutamate 5-phosphate. ATP + N-Acetyl-L-glutamate <=> ADP + N-Acetyl-L-glutamate 5-phosphate (R02649, EC 2.7.2.8). Catalysed by acetylglutamate kinase: argB (P8S55_13860).
  L-Glutamate + L-Aspartate 4-semialdehyde <=> 2-Oxoglutarate + L-2,4-Diaminobutanoate (R06977, EC 2.6.1.76). Catalysed by diaminobutyrate-2-oxoglutarate transaminase: ectB (P8S55_02105).
  Uroporphyrinogen I <=> Coproporphyrinogen I. Uroporphyrinogen I <=> Coproporphyrinogen I + 4 CO2 (R04972, EC 4.1.1.37). Catalysed by uroporphyrinogen decarboxylase: hemE.
  Heme <=> Heme O. Heme + H2O + trans,trans-Farnesyl diphosphate <=> Heme O + Diphosphate (R07411, EC 2.5.1.141). Catalysed by heme o synthase: cyoE (P8S55_06785).
  Heme O <=> Heme A. Heme O + H2O + 2 Acceptor <=> Heme A + 2 Reduced acceptor (R07412, EC 1.17.99.9). Catalysed by heme a synthase: P8S55_01495.
  3-Phospho-D-glycerate <=> 3-Phosphonooxypyruvate. 3-Phospho-D-glycerate + NAD+ <=> 3-Phosphonooxypyruvate + NADH + H+ (R01513, EC 1.1.1.95). Catalysed by D-3-phosphoglycerate dehydrogenase / 2-oxoglutarate reductase: serA (P8S55_10285).
  L-Serine <=> Pyruvate. L-Serine <=> Pyruvate + Ammonia (R00220, EC 4.3.1.19). Catalysed by threonine dehydratase: ilvA (P8S55_11450).
  L-Serine <=> O-Phospho-L-serine. O-Phospho-L-serine + H2O <=> L-Serine + Orthophosphate (R00582, EC 3.1.3.3). Catalysed by phosphoserine phosphatase: serB (P8S55_04440).
  O-Phospho-L-serine <=> 3-Phosphonooxypyruvate. O-Phospho-L-serine + 2-Oxoglutarate <=> 3-Phosphonooxypyruvate + L-Glutamate (R04173, EC 2.6.1.52). Catalysed by phosphoserine aminotransferase: serC (P8S55_02545).
  L-Homocysteine <=> L-Methionine. 5-Methyltetrahydrofolate + L-Homocysteine <=> Tetrahydrofolate + L-Methionine (R00946, EC 2.1.1.13). Catalysed by 5-methyltetrahydrofolate--homocysteine methyltransferase: metH (P8S55_02040).
  2-(2'-Methylthio)ethylmalic acid <=> 3-(2'-Methylthio)ethylmalic acid (R08620, EC 4.2.1.170). Catalysed by 3-isopropylmalate/(R)-2-methylmalate dehydratase large subunit: leuC.
  2-Oxo-5-methylthiopentanoic acid <=> Homomethionine. 2-Oxo-5-methylthiopentanoic acid + L-Amino acid <=> Homomethionine + 2-Oxo acid (R08622, EC 2.6.1.-). Catalysed by branched-chain amino acid aminotransferase: P8S55_14210.
  D-Glycerate <=> 2-Phospho-D-glycerate. D-Glycerate + ATP <=> 2-Phospho-D-glycerate + ADP (R08572, EC 2.7.1.165). Catalysed by glycerate 2-kinase: P8S55_08120.
  2-Phospho-D-glycerate <=> Phosphoenolpyruvate. 2-Phospho-D-glycerate <=> Phosphoenolpyruvate + H2O (R00658, EC 4.2.1.11). Catalysed by enolase 1/2/3: eno (P8S55_09350), eno (P8S55_14930).
  2-Phospho-D-glycerate <=> 3-Phospho-D-glycerate (R01518, EC 5.4.2.12). Catalysed by 2,3-bisphosphoglycerate-independent phosphoglycerate mutase: gpmI (P8S55_11500).
  Ammonia <=> L-Glutamine. L-Glutamine + H2O <=> L-Glutamate + Ammonia (R00256, EC 3.5.1.2, 6.3.5.5). Catalysed by glutaminase: P8S55_00615; carbamoyl-phosphate synthase small subunit: carA.
  L-Proline <=> (S)-1-Pyrroline-5-carboxylate. L-Proline + NAD+ <=> (S)-1-Pyrroline-5-carboxylate + NADH + H+ (R01248, EC 1.5.1.2). Catalysed by pyrroline-5-carboxylate reductase: proC (P8S55_08600).
  L-Proline <=> (S)-1-Pyrroline-5-carboxylate. L-Proline + NADP+ <=> (S)-1-Pyrroline-5-carboxylate + NADPH + H+ (R01251, EC 1.5.1.2). Catalysed by pyrroline-5-carboxylate reductase: proC.
  L-Proline <=> (S)-1-Pyrroline-5-carboxylate. L-Proline + Quinone <=> (S)-1-Pyrroline-5-carboxylate + Hydroquinone (R01253, EC 1.5.5.2). Catalysed by RHH-type transcriptional regulator, proline utilization regulon repressor / proline dehydrogenase / delta 1-pyrroline-5-carboxylate dehydrogenase: putA (P8S55_00225), putA (P8S55_00235).
  ATP + Glycerol <=> ADP + sn-Glycerol 3-phosphate (R00847, EC 2.7.1.30). Catalysed by glycerol kinase: glpK (P8S55_03095).
  CDP-diacylglycerol <=> Phosphatidylserine. CDP-diacylglycerol + L-Serine <=> CMP + Phosphatidylserine (R01800, EC 2.7.8.8). Catalysed by CDP-diacylglycerol---serine O-phosphatidyltransferase: pssA (P8S55_13285).
  Phosphatidylserine <=> Phosphatidylethanolamine. Phosphatidylserine <=> Phosphatidylethanolamine + CO2 (R02055, EC 4.1.1.65). Catalysed by phosphatidylserine decarboxylase: asd (P8S55_04365).
  ADP <=> ATP. ATP + NDP <=> ADP + Nucleoside triphosphate (R00331, EC 2.7.4.6). Catalysed by nucleoside-diphosphate kinase: ndk (P8S55_14535).
  N-Acetyl-L-glutamate 5-semialdehyde <=> N-Acetyl-L-glutamate 5-phosphate. N-Acetyl-L-glutamate 5-semialdehyde + Orthophosphate + NADP+ <=> N-Acetyl-L-glutamate 5-phosphate + NADPH + H+ (R03443, EC 1.2.1.38). Catalysed by N-acetyl-gamma-glutamyl-phosphate reductase: argC (P8S55_11250).
  S-Adenosylmethioninamine + Putrescine <=> Spermidine. S-Adenosylmethioninamine + Putrescine <=> 5'-Methylthioadenosine + Spermidine (R01920, EC 2.5.1.16). Catalysed by spermidine synthase: speE (P8S55_10350).
  sn-Glycerol 3-phosphate <=> 1-Acyl-sn-glycerol 3-phosphate. Acyl phosphate + sn-Glycerol 3-phosphate <=> 1-Acyl-sn-glycerol 3-phosphate + Orthophosphate (R12241, EC 2.3.1.275). Catalysed by acyl phosphate:glycerol-3-phosphate acyltransferase: plsY (P8S55_15540).
  D-Ribulose 5-phosphate <=> D-Xylulose 5-phosphate (R01529, EC 5.1.3.1). Catalysed by ribulose-phosphate 3-epimerase: rpe (P8S55_05140).
  2-Polyprenyl-6-methoxyphenol <=> 2-Polyprenyl-6-methoxy-1,4-benzoquinone. 2-Polyprenyl-6-methoxyphenol + Oxygen <=> 2-Polyprenyl-6-methoxy-1,4-benzoquinone + H2O (R08773, EC 1.14.13.-). Catalysed by 2-octaprenyl-6-methoxyphenol hydroxylase: ubiH.
  2-Polyprenyl-6-methoxy-1,4-benzoquinone <=> 2-Polyprenyl-3-methyl-6-methoxy-1,4-benzoquinone. 2-Polyprenyl-6-methoxy-1,4-benzoquinone + S-Adenosyl-L-methionine <=> 2-Polyprenyl-3-methyl-6-methoxy-1,4-benzoquinone + S-Adenosyl-L-homocysteine (R08774). Catalysed by demethylmenaquinone methyltransferase / 2-methoxy-6-polyprenyl-1,4-benzoquinol methylase: ubiE.
  D-Fructose 1,6-bisphosphate <=> Glycerone phosphate + D-Glyceraldehyde 3-phosphate (R01068, EC 4.1.2.13). Catalysed by fructose-bisphosphate aldolase, class II: fba (P8S55_11590).
  D-Glyceraldehyde 3-phosphate <=> Glycerone phosphate (R01015, EC 5.3.1.1). Catalysed by triosephosphate isomerase (TIM): tpiA (P8S55_13030).
  D-Glyceraldehyde 3-phosphate <=> 3-Phospho-D-glyceroyl phosphate. D-Glyceraldehyde 3-phosphate + Orthophosphate + NAD+ <=> 3-Phospho-D-glyceroyl phosphate + NADH + H+ (R01061, EC 1.2.1.12). Catalysed by glyceraldehyde 3-phosphate dehydrogenase (phosphorylating): P8S55_00855.
  D-Glyceraldehyde 3-phosphate + D-Fructose 6-phosphate <=> D-Erythrose 4-phosphate + D-Xylulose 5-phosphate. D-Fructose 6-phosphate + D-Glyceraldehyde 3-phosphate <=> D-Erythrose 4-phosphate + D-Xylulose 5-phosphate (R01067, EC 2.2.1.1). Catalysed by transketolase: tkt (P8S55_11615).
  D-Glyceraldehyde 3-phosphate + Sedoheptulose 7-phosphate <=> D-Xylulose 5-phosphate + D-Ribose 5-phosphate. Sedoheptulose 7-phosphate + D-Glyceraldehyde 3-phosphate <=> D-Ribose 5-phosphate + D-Xylulose 5-phosphate (R01641, EC 2.2.1.1). Catalysed by transketolase: tkt.
  D-Ribose 5-phosphate <=> D-Ribulose 5-phosphate (R01056, EC 5.3.1.6). Catalysed by ribose 5-phosphate isomerase A: rpiA (P8S55_11445).
  D-Glyceraldehyde 3-phosphate + Sedoheptulose 7-phosphate <=> D-Erythrose 4-phosphate + D-Fructose 6-phosphate. Sedoheptulose 7-phosphate + D-Glyceraldehyde 3-phosphate <=> D-Erythrose 4-phosphate + D-Fructose 6-phosphate (R08575, EC 2.2.1.2). Catalysed by transaldolase: tal (P8S55_17060).
  2-Oxoadipate <=> Glutaryl-CoA. 2-Oxoadipate + CoA + NAD+ <=> Glutaryl-CoA + CO2 + NADH + H+ (R01933, EC 1.2.1.-). Catalysed by dihydrolipoyl dehydrogenase: P8S55_09750; 2-oxoglutarate dehydrogenase E2 component (dihydrolipoamide succinyltransferase): odhB.
  Indole <=> L-Tryptophan. L-Serine + Indole <=> L-Tryptophan + H2O (R00674, EC 4.2.1.20). Catalysed by tryptophan synthase alpha chain: trpA; tryptophan synthase beta chain: trpB.
  S-Adenosyl-L-methionine <=> S-Adenosylmethioninamine. S-Adenosyl-L-methionine + H+ <=> S-Adenosylmethioninamine + CO2 (R00178, EC 4.1.1.50). Catalysed by S-adenosylmethionine decarboxylase: speD (P8S55_15475).
  Urea-1-carboxylate <=> CO2. Urea-1-carboxylate + H2O <=> 2 CO2 + 2 Ammonia (R00005, EC 3.5.1.54). Catalysed by allophanate hydrolase: atzF (P8S55_04415).
  L-Arginine <=> Agmatine. L-Arginine <=> Agmatine + CO2 (R00566, EC 4.1.1.19). Catalysed by arginine decarboxylase: speA (P8S55_08200).
  Agmatine <=> Putrescine. Agmatine + H2O <=> Putrescine + Urea (R01157, EC 3.5.3.11). Catalysed by agmatinase: speB (P8S55_09250).
  (S)-Malate <=> Fumarate. (S)-Malate <=> Fumarate + H2O (R01082, EC 4.2.1.2). Catalysed by fumarate hydratase, class II: P8S55_01120.
  D-Glucose 1-phosphate <=> alpha-D-Glucose 6-phosphate (R00959, EC 5.4.2.2). Catalysed by phosphoglucomutase: pgm (P8S55_04905); phosphomannomutase / phosphoglucomutase: P8S55_13865.
  alpha-D-Glucose 6-phosphate <=> beta-D-Glucose 6-phosphate (R02739, EC 5.3.1.9). Catalysed by glucose-6-phosphate isomerase: pgi (P8S55_00335), pgi (P8S55_04455), pgi (P8S55_04900).
  beta-D-Glucose 6-phosphate <=> D-Glucono-1,5-lactone 6-phosphate. beta-D-Glucose 6-phosphate + NADP+ <=> D-Glucono-1,5-lactone 6-phosphate + NADPH + H+ (R02736, EC 1.1.1.363, 1.1.1.49). Catalysed by glucose-6-phosphate 1-dehydrogenase: zwf (P8S55_00410).
  D-Glucono-1,5-lactone 6-phosphate <=> 6-Phospho-D-gluconate. D-Glucono-1,5-lactone 6-phosphate + H2O <=> 6-Phospho-D-gluconate (R02035, EC 3.1.1.31). Catalysed by 6-phosphogluconolactonase: pgl (P8S55_00415).
  beta-D-Glucose 6-phosphate <=> D-Glucono-1,5-lactone 6-phosphate. beta-D-Glucose 6-phosphate + NAD+ <=> D-Glucono-1,5-lactone 6-phosphate + NADH + H+ (R10907, EC 1.1.1.363). Catalysed by glucose-6-phosphate 1-dehydrogenase: zwf.
  alpha-D-Glucose 6-phosphate <=> beta-D-Fructose 6-phosphate (R02740, EC 5.3.1.9). Catalysed by glucose-6-phosphate isomerase: pgi.
  alpha-D-Glucose 6-phosphate <=> D-Fructose 6-phosphate (R13199, EC 5.3.1.9). Catalysed by glucose-6-phosphate isomerase: pgi.
  D-Glucose 1-phosphate <=> D-Glucose 6-phosphate (R08639, EC 5.4.2.2). Catalysed by phosphoglucomutase: pgm; phosphomannomutase / phosphoglucomutase: P8S55_13865.
  D-Glucose 6-phosphate <=> D-Glucose. ATP + D-Glucose <=> ADP + D-Glucose 6-phosphate (R00299, EC 2.7.1.2). Catalysed by glucokinase: glk (P8S55_00435).
  D-Glucose 6-phosphate <=> D-Fructose 6-phosphate (R00771, EC 5.3.1.9). Catalysed by glucose-6-phosphate isomerase: pgi.
  L-Homoserine <=> O-Succinyl-L-homoserine. Succinyl-CoA + L-Homoserine <=> CoA + O-Succinyl-L-homoserine (R01777, EC 2.3.1.46). Catalysed by homoserine O-acetyltransferase/O-succinyltransferase: P8S55_08610.
  Succinate <=> Succinyl-CoA. ATP + Succinate + CoA <=> ADP + Orthophosphate + Succinyl-CoA (R00405, EC 6.2.1.5). Catalysed by succinyl-CoA synthetase alpha subunit: sucD (P8S55_05980); succinyl-CoA synthetase beta subunit: sucC (P8S55_05985).
  Succinate <=> Fumarate. Quinone + Succinate <=> Hydroquinone + Fumarate (R02164, EC 1.3.5.1). Catalysed by succinate dehydrogenase flavoprotein subunit: sdhA (P8S55_06010); succinate dehydrogenase cytochrome b subunit: sdhC (P8S55_06020); succinate dehydrogenase membrane anchor subunit: sdhD (P8S55_06015); succinate dehydrogenase flavoprotein subunit: frdA (P8S55_09035); succinate dehydrogenase iron-sulfur subunit: P8S55_09030; succinate dehydrogenase subunit C: P8S55_09025.
  L-Threonine <=> 2-Oxobutanoate. L-Threonine <=> 2-Oxobutanoate + Ammonia (R00996, EC 4.3.1.19). Catalysed by threonine dehydratase: ilvA.
  Fe-coproporphyrin III <=> Coproporphyrin III. Fe-coproporphyrin III + 2 H+ <=> Coproporphyrin III + Fe2+ (R11329, EC 4.99.1.9). Catalysed by protoporphyrin/coproporphyrin ferrochelatase: hemH.
  Aminofructose 6-phosphate <=> Iminoerythrose 4-phosphate. Aminofructose 6-phosphate + D-Ribose 5-phosphate <=> Iminoerythrose 4-phosphate + Sedoheptulose 7-phosphate (R06590, EC 2.2.1.1). Catalysed by transketolase: tkt.
  AMP <=> ADP. ATP + AMP <=> 2 ADP (R00127, EC 2.7.4.3). Catalysed by adenylate kinase: adk (P8S55_07730).
  IMP <=> 1-(5'-Phosphoribosyl)-5-formamido-4-imidazolecarboxamide. IMP + H2O <=> 1-(5'-Phosphoribosyl)-5-formamido-4-imidazolecarboxamide (R01127, EC 3.5.4.10). Catalysed by phosphoribosylaminoimidazolecarboxamide formyltransferase / IMP cyclohydrolase: purH (P8S55_02740).
  IMP <=> Xanthosine 5'-phosphate. IMP + NAD+ + H2O <=> Xanthosine 5'-phosphate + NADH + H+ (R01130, EC 1.1.1.205). Catalysed by IMP dehydrogenase: guaB (P8S55_07325).
  Xanthosine 5'-phosphate <=> Xanthine. Xanthosine 5'-phosphate + Diphosphate <=> Xanthine + 5-Phospho-alpha-D-ribose 1-diphosphate (R02142, EC 2.4.2.22). Catalysed by xanthine phosphoribosyltransferase: gpt (P8S55_01170).
  Xanthosine 5'-phosphate <=> Xanthosine. Xanthosine 5'-phosphate + H2O <=> Xanthosine + Orthophosphate (R02719, EC 3.1.3.5). Catalysed by 5'/3'-nucleotidase: surE (P8S55_15440).
  Xanthosine <=> Xanthine. Xanthosine + Orthophosphate <=> Xanthine + alpha-D-Ribose 1-phosphate (R02297, EC 2.4.2.1). Catalysed by purine-nucleoside phosphorylase: deoD (P8S55_06815).
  Sulfate <=> Adenylyl sulfate. ATP + Sulfate <=> Diphosphate + Adenylyl sulfate (R00529, EC 2.7.7.4). Catalysed by sulfate adenylyltransferase subunit 1: cysN (P8S55_04555); sulfate adenylyltransferase subunit 2: cysD (P8S55_04560).
  N-Acetylornithine <=> L-Ornithine. N-Acetylornithine + H2O <=> Acetate + L-Ornithine (R00669, EC 3.5.1.16). Catalysed by acetylornithine deacetylase: argE (P8S55_12655).
  Ethanol <=> Acetaldehyde. Ethanol + NAD+ <=> Acetaldehyde + NADH + H+ (R00754, EC 1.1.1.1). Catalysed by alcohol dehydrogenase, propanol-preferring: adhP (P8S55_07405).
  5-Phosphoribosylamine <=> 5-Phospho-alpha-D-ribose 1-diphosphate. 5-Phosphoribosylamine + Diphosphate + L-Glutamate <=> L-Glutamine + 5-Phospho-alpha-D-ribose 1-diphosphate + H2O (R01072, EC 2.4.2.14). Catalysed by amidophosphoribosyltransferase: purF (P8S55_01030).
  L-Leucine <=> 4-Methyl-2-oxopentanoate. L-Leucine + 2-Oxoglutarate <=> 4-Methyl-2-oxopentanoate + L-Glutamate (R01090, EC 2.6.1.42). Catalysed by branched-chain amino acid aminotransferase: P8S55_14210.
  beta-D-Glucose <=> beta-D-Glucose 6-phosphate. ATP + beta-D-Glucose <=> ADP + beta-D-Glucose 6-phosphate (R01600, EC 2.7.1.2). Catalysed by glucokinase: glk.
  Apo-[acyl-carrier protein] <=> Acyl-carrier protein. CoA + Apo-[acyl-carrier protein] <=> Adenosine 3',5'-bisphosphate + Acyl-carrier protein (R01625, EC 2.7.8.7). Catalysed by holo-[acyl-carrier protein] synthase: acpS (P8S55_03575).
  alpha-D-Glucose <=> alpha-D-Glucose 6-phosphate. ATP + alpha-D-Glucose <=> ADP + alpha-D-Glucose 6-phosphate (R01786, EC 2.7.1.2). Catalysed by glucokinase: glk.
  (S)-3-Hydroxybutanoyl-CoA <=> Acetoacetyl-CoA. (S)-3-Hydroxybutanoyl-CoA + NAD+ <=> Acetoacetyl-CoA + NADH + H+ (R01975, EC 1.1.1.35). Catalysed by 3-hydroxyacyl-CoA dehydrogenase / enoyl-CoA hydratase / 3-hydroxybutyryl-CoA epimerase / enoyl-CoA isomerase: fadB (P8S55_00120).
  (S)-3-Hydroxybutanoyl-CoA <=> Crotonoyl-CoA. (S)-3-Hydroxybutanoyl-CoA <=> Crotonoyl-CoA + H2O (R03026, EC 4.2.1.150, 4.2.1.17). Catalysed by short-chain-enoyl-CoA hydratase: P8S55_06285; 3-hydroxyacyl-CoA dehydrogenase / enoyl-CoA hydratase / 3-hydroxybutyryl-CoA epimerase / enoyl-CoA isomerase: fadB.
  5-Phosphoribosylamine <=> 5'-Phosphoribosylglycinamide. ATP + 5-Phosphoribosylamine + Glycine <=> ADP + Orthophosphate + 5'-Phosphoribosylglycinamide (R04144, EC 6.3.4.13). Catalysed by phosphoribosylamine---glycine ligase: purD (P8S55_16485).
  5'-Phosphoribosylglycinamide <=> 5'-Phosphoribosyl-N-formylglycinamide. 10-Formyltetrahydrofolate + 5'-Phosphoribosylglycinamide <=> Tetrahydrofolate + 5'-Phosphoribosyl-N-formylglycinamide (R04325, EC 2.1.2.2). Catalysed by phosphoribosylglycinamide formyltransferase 1: purN (P8S55_01095).
  5'-Phosphoribosyl-N-formylglycinamide <=> 2-(Formamido)-N1-(5'-phosphoribosyl)acetamidine. ATP + 5'-Phosphoribosyl-N-formylglycinamide + L-Glutamine + H2O <=> ADP + Orthophosphate + 2-(Formamido)-N1-(5'-phosphoribosyl)acetamidine + L-Glutamate (R04463, EC 6.3.5.3). Catalysed by phosphoribosylformylglycinamidine synthase: purL (P8S55_07840).
  2-(Formamido)-N1-(5'-phosphoribosyl)acetamidine <=> Aminoimidazole ribotide. ATP + 2-(Formamido)-N1-(5'-phosphoribosyl)acetamidine <=> ADP + Orthophosphate + Aminoimidazole ribotide (R04208, EC 6.3.3.1). Catalysed by phosphoribosylformylglycinamidine cyclo-ligase: purM (P8S55_01100).
  5-Carboxyamino-1-(5-phospho-D-ribosyl)imidazole <=> 1-(5-Phospho-D-ribosyl)-5-amino-4-imidazolecarboxylate (R07405, EC 5.4.99.18). Catalysed by 5-(carboxyamino)imidazole ribonucleotide mutase: purE (P8S55_16155).
  1-(5'-Phosphoribosyl)-5-amino-4-(N-succinocarboxamide)-imidazole <=> 1-(5'-Phosphoribosyl)-5-amino-4-imidazolecarboxamide. 1-(5'-Phosphoribosyl)-5-amino-4-(N-succinocarboxamide)-imidazole <=> Fumarate + 1-(5'-Phosphoribosyl)-5-amino-4-imidazolecarboxamide (R04559, EC 4.3.2.2). Catalysed by adenylosuccinate lyase: purB (P8S55_05830).
  1-(5'-Phosphoribosyl)-5-amino-4-imidazolecarboxamide <=> 1-(5'-Phosphoribosyl)-5-formamido-4-imidazolecarboxamide. 10-Formyltetrahydrofolate + 1-(5'-Phosphoribosyl)-5-amino-4-imidazolecarboxamide <=> Tetrahydrofolate + 1-(5'-Phosphoribosyl)-5-formamido-4-imidazolecarboxamide (R04560, EC 2.1.2.3). Catalysed by phosphoribosylaminoimidazolecarboxamide formyltransferase / IMP cyclohydrolase: purH.
  (2S,3S)-3-Hydroxy-2-methylbutanoyl-CoA <=> 2-Methylacetoacetyl-CoA. (2S,3S)-3-Hydroxy-2-methylbutanoyl-CoA + NAD+ <=> 2-Methylacetoacetyl-CoA + NADH + H+ (R04203, EC 1.1.1.35). Catalysed by 3-hydroxyacyl-CoA dehydrogenase / enoyl-CoA hydratase / 3-hydroxybutyryl-CoA epimerase / enoyl-CoA isomerase: fadB.
  (2S,3S)-3-Hydroxy-2-methylbutanoyl-CoA <=> 2-Methylbut-2-enoyl-CoA. (2S,3S)-3-Hydroxy-2-methylbutanoyl-CoA <=> 2-Methylbut-2-enoyl-CoA + H2O (R04204, EC 4.2.1.17). Catalysed by 3-hydroxyacyl-CoA dehydrogenase / enoyl-CoA hydratase / 3-hydroxybutyryl-CoA epimerase / enoyl-CoA isomerase: fadB.
  2-Octaprenyl-6-methoxy-1,4-benzoquinone <=> 2-Octaprenyl-3-methyl-6-methoxy-1,4-benzoquinone. 2-Octaprenyl-6-methoxy-1,4-benzoquinone + S-Adenosyl-L-methionine <=> 2-Octaprenyl-3-methyl-6-methoxy-1,4-benzoquinone + S-Adenosyl-L-homocysteine (R04990). Catalysed by demethylmenaquinone methyltransferase / 2-methoxy-6-polyprenyl-1,4-benzoquinol methylase: ubiE.
  2-Octaprenyl-3-methyl-5-hydroxy-6-methoxy-1,4-benzoquinone <=> Ubiquinone-8. 2-Octaprenyl-3-methyl-5-hydroxy-6-methoxy-1,4-benzoquinone + S-Adenosyl-L-methionine <=> Ubiquinone-8 + S-Adenosyl-L-homocysteine (R05614, EC 2.1.1.64). Catalysed by 2-polyprenyl-6-hydroxyphenyl methylase / 3-demethylubiquinone-9 3-methyltransferase: ubiG.
  UDP-glucose <=> D-Glucose 1-phosphate. UTP + D-Glucose 1-phosphate <=> Diphosphate + UDP-glucose (R00289, EC 2.7.7.9). Catalysed by UTP--glucose-1-phosphate uridylyltransferase: P8S55_04895.
  D-Fructose <=> D-Fructose 6-phosphate. ATP + D-Fructose <=> ADP + D-Fructose 6-phosphate (R00760, EC 2.7.1.4). Catalysed by fructokinase: P8S55_00430.
  Sucrose <=> D-Fructose. Sucrose + H2O <=> D-Fructose + D-Glucose (R00801, EC 3.2.1.20). Catalysed by alpha-glucosidase: P8S55_00385.
  Enzyme N6-(dihydrolipoyl)lysine + NAD+ <=> Enzyme N6-(lipoyl)lysine + NADH + H+ (R07618, EC 1.8.1.4). Catalysed by dihydrolipoyl dehydrogenase: P8S55_09750.

Other genes on the map:
  plsX (P8S55_03790): phosphate acyltransferase [K03621; EC 2.3.1.274]

Modules complete in this genome:
  Valine/isoleucine biosynthesis, pyruvate => valine / 2-oxobutanoate => isoleucine (M00019)
  Shikimate pathway, phosphoenolpyruvate + erythrose-4P => chorismate (M00022)
  Tryptophan biosynthesis, chorismate => tryptophan (M00023)
  Riboflavin biosynthesis, plants and bacteria, GTP => riboflavin/FMN/FAD (M00125)
  Histidine biosynthesis, PRPP => histidine (M00026)
  Glyoxylate cycle (M00012)
  Ubiquinone biosynthesis, prokaryotes, chorismate (+ polyprenyl-PP) => ubiquinol (M00117)
  Pantothenate biosynthesis, valine/L-aspartate => pantothenate (M00119)
  Heme biosynthesis, plants and bacteria, glutamate => heme (M00121)
  Leucine biosynthesis, 2-oxoisovalerate => 2-oxoisocaproate (M00432)
